Cardiolipin Biosynthesis CL(i-13:0/14:0/a-15:0/18:0) (SMP0231446, PW233189)

Organism: Homo sapiens
Category: Metabolite Pathway / Metabolic

Reactions among these elements
1. Dihydroxyacetone phosphate + NADH => Glycerol 3-phosphate + NAD; catalyst: Glycerol-3-phosphate dehydrogenase [NAD(+)], cytoplasmic (GPD1)
2. Isotridecanoyl-CoA + Glycerol 3-phosphate => Coenzyme A + LysoPA(i-13:0/0:0); catalyst: Glycerol-3-phosphate acyltransferase (GPAM)

Proteins
Glycerol-3-phosphate dehydrogenase [NAD(+)], cytoplasmic (GPD1, P21695); 1-Acyl-sn-glycerol-3-phosphate acyltransferase epsilon (AGPAT5, Q9NUQ2); Phosphatidate cytidylyltransferase 2 (CDS2, O95674); CDP-diacylglycerol--glycerol-3-phosphate 3-phosphatidyltransferase, mitochondrial (PGS1, Q32NB8); Phosphatidylglycerophosphatase and protein-tyrosine phosphatase 1 (PTPMT1, Q8WUK0); Cardiolipin synthase (CRLS1, Q9UJA2); Glycerol-3-phosphate acyltransferase

Genes in the diagram
GPAM

Metabolites
Coenzyme A; Cytidine monophosphate; Cytidine triphosphate; Dihydroxyacetone phosphate; Glycerol 3-phosphate; Hydrogen Ion; Isotridecanoyl-CoA; LysoPA(i-13:0/0:0); NAD; NADH; PG(16:0/16:0); Phosphate; Pyrophosphate; Tetradecanoyl-CoA ; Water

Description
Cardiolipin (CL) is an important component of the inner mitochondrial membrane where it constitutes about 20% of the total lipid composition. It is essential for the optimal function of numerous enzymes that are involved in mitochondrial energy metabolism (Wikipedia). Cardiolipin biosynthesis occurs mainly in the mitochondria, but there also exists an alternative synthesis route for CDP-diacylglycerol that takes place in the endoplasmic reticulum. This second route may supplement this pathway. All membrane-localized enzymes are coloured dark green in the image. First, dihydroxyacetone phosphate (or glycerone phosphate) from glycolysis is used by the cytosolic enzyme glycerol-3-phosphate dehydrogenase [NAD(+)] to synthesize sn-glycerol 3-phosphate. Second, the mitochondrial outer membrane enzyme glycerol-3-phosphate acyltransferase esterifies an acyl-group to the sn-1 position of sn-glycerol 3-phosphate to form 1-acyl-sn-glycerol 3-phosphate (lysophosphatidic acid or LPA). Third, the enzyme 1-acyl-sn-glycerol-3-phosphate acyltransferase converts LPA into phosphatidic acid (PA or 1,2-diacyl-sn-glycerol 3-phosphate) by esterifying an acyl-group to the sn-2 position of the glycerol backbone. PA is then transferred to the inner mitochondrial membrane to continue cardiolipin synthesis. Fourth, magnesium-dependent phosphatidate cytidylyltransferase catalyzes the conversion of PA into CDP-diacylglycerol. Fifth, CDP-diacylglycerol--glycerol-3-phosphate 3-phosphatidyltransferase synthesizes phosphatidylglycerophosphate (PGP). Sixth, phosphatidylglycerophosphatase and protein-tyrosine phosphatase dephosphorylates PGP to form phosphatidylglycerol (PG). Last, cardiolipin synthase catalyzes the synthesis of cardiolipin by transferring a phosphatidyl group from a second CDP-diacylglycerol to PG. It requires a divalent metal cation cofactor.

References
PMID 16678169, PMID 21173190, PMID 22409430, PMID 18238778, PMID 24549054, PMID 7772607, PMID 14702039, PMID 17974005